One subsystem of Model Exported from COBRA Toolbox (emilpaulitz/PCM), a genome-scale metabolic model of an organism or community that the file does not name: 8 reactions and 3 genes.

reaction | equation | compartment | EC | gene rule | PMID
pheophorbide-a,ferredoxin:oxygen oxidoreductase (biladiene-forming) | O2, oxygen + 2 H+, proton + 2 Reduced ferredoxin + Pheophorbide a + 1.58349 prot_Q9FYC2 -> 2 Oxidized ferredoxin + Red chlorophyll catabolite | chloroplast | 1.14.15.17 | At3g44880 | -
primary fluorescent chlorophyll catabolite:ferredoxin oxidoreductase | 2 Oxidized ferredoxin + Primary fluorescent chlorophyll catabolite + 23.6725 prot_Q8LDU4 -> 2 H+, proton + 2 Reduced ferredoxin + Red chlorophyll catabolite | chloroplast | 1.3.7.12 | At4g37000 | -
primary fluorescent chlorophyll catabolite:ferredoxin oxidoreductase (reversible) | 2 H+, proton + 2 Reduced ferredoxin + Red chlorophyll catabolite + 22.9377 prot_Q8LDU4 -> 2 Oxidized ferredoxin + Primary fluorescent chlorophyll catabolite | chloroplast | 1.3.7.12 | At4g37000 | -
Transport of primary fluorescent chlorophyll catabolite to rest of the cell | Primary fluorescent chlorophyll catabolite [chloroplast] -> Primary fluorescent chlorophyll catabolite [cytosol] | several | - | - | -
chlorophyllide magnesium-lyase (pheophorbide-forming) | 4 H+, proton + Chlorophyllide a + 0.369702 prot_Q66WT5 -> Magnesium_cation + Pheophorbide a | chloroplast | 4.99.1.10 | At4g11910 | -
chlorophyllide magnesium-lyase (pheophorbide-forming) (reversible) | Magnesium_cation + Pheophorbide a + 6.94061 prot_Q66WT5 -> 4 H+, proton + Chlorophyllide a | chloroplast | 4.99.1.10 | At4g11910 | -
(reversible) | Red chlorophyll catabolite + 0.44695 prot_standard -> H2O, water + Epoxypheophorbide a | chloroplast | 1.14.15.17 | - | -
R11228 | H2O, water + Epoxypheophorbide a + 0.44695 prot_standard -> Red chlorophyll catabolite | chloroplast | 1.14.15.17 | - | -

Genes: At3g44880, At4g37000, At4g11910

Subsystem: chlorophyll degradation